PHAs Metabolism in Pseudomonas putida KT2440
Subsystem of cdm-no_metals_controlContext_Model (extrevaro/e-merlin), a genome-scale metabolic model of Pseudomonas putida KT2440. It holds 150 reactions and 11 genes.
The model file names no subsystems; reactions are grouped by the subsystem or pathway that their identifiers have in BiGG, VMH, KEGG or MetaCyc, so a group may be only a fragment of its pathway.

- (R)-3-Hydroxydecanoyl-[acyl-carrier protein] + CoA ⇌ (R)-Hydroxydecanoyl-CoA + Acyl carrier protein in the cytosol. 3 Hydroxyacyl ACPCoA Transacylase, encoded by PP_1408.
- (R)-3-Hydroxydodecanoyl-[acyl-carrier protein] + CoA ⇌ (R)-3-Hydroxydodecanoyl-CoA + Acyl carrier protein in the cytosol. 3 Hydroxyacyl ACPCoA Transacylase, encoded by PP_1408.
- (R)-3-hydroxy-cis-dodec-5-enoyl-[acyl-carrier protein] + CoA ⇌ (R)-Hydroxydodecanoyl-5-en-CoA + Acyl carrier protein in the cytosol. 3 Hydroxyacyl ACPCoA Transacylase, encoded by PP_1408.
- (R)-3-Hydroxytetradecanoyl-[acyl-carrier protein] + CoA ⇌ Acyl carrier protein + (R)-3-hydroxytetradecanoyl-coa in the cytosol. 3 Hydroxyacyl ACPCoA Transacylase, encoded by PP_1408.
- (R)-3-hydroxy-cis-myristol-7-eoyl-[acyl-carrier protein] + CoA ⇌ (R)-3-hydroxy-cis-myristol-7-eoyl-CoA + Acyl carrier protein in the cytosol. 3 Hydroxyacyl ACPCoA Transacylase, encoded by PP_1408.
- (R)-3-Hydroxyhexanoyl-[acyl-carrier protein] + CoA ⇌ (R)-Hydroxyhexanoyl-CoA + Acyl carrier protein in the cytosol. 3 Hydroxyacyl ACPCoA Transacylase, encoded by PP_1408.
- (R)-3-Hydroxyoctanoyl-[acyl-carrier protein] + CoA ⇌ Acyl carrier protein + (R)-Hydroxyoctanoyl-CoA in the cytosol. 3 Hydroxyacyl ACPCoA Transacylase, encoded by PP_1408.
- Pre existent Polyhydroxyalkanoate granule + (R)-Hydroxyoctanoyl-CoA → C80 Medium chain length aliphatic Polyhydroxyalkanoate + CoA in the cytosol. Poly  3 hydroxyalkanoate  polymerase, encoded by PP_5003 or PP_5005.
- C80 Medium chain length aliphatic Polyhydroxyalkanoate + H2O → Pre existent Polyhydroxyalkanoate granule + 3 hydroxyoctanoic acid + H+ in the cytosol. Poly 3 hydroxyalkanoate depolymerase  C80, encoded by PP_5004.
- Pre existent Polyhydroxyalkanoate granule + (R)-Hydroxydecanoyl-CoA → C100 Medium chain length aliphatic Polyhydroxyalkanote + CoA in the cytosol. Poly  3 hydroxyalkanoate  polymerase, encoded by PP_5003 or PP_5005.
- C100 Medium chain length aliphatic Polyhydroxyalkanote + H2O → Pre existent Polyhydroxyalkanoate granule + 3 hydroxydecanoic acid + H+ in the cytosol. Poly 3 hydroxyalkanoate depolymerase  C100, encoded by PP_5004.
- Pre existent Polyhydroxyalkanoate granule + 3 Hydroxy 4Z decenoyl CoA → C101 Medium chain length aliphatic Polyhydroxyalkanote + CoA in the cytosol. Poly  3 hydroxyalkanoate  polymerase, encoded by PP_5003 or PP_5005.
- C101 Medium chain length aliphatic Polyhydroxyalkanote + H2O → Pre existent Polyhydroxyalkanoate granule + 3 Hydroxy 4Z decenic acid + H+ in the cytosol. Poly 3 hydroxyalkanoate depolymerase  C101, encoded by PP_5004.
- Pre existent Polyhydroxyalkanoate granule + (R)-3-Hydroxydodecanoyl-CoA → C120 Medium chain length Polyhydroxyalkanoate + CoA in the cytosol. Poly  3 hydroxyalkanoate  polymerase, encoded by PP_5003.
- C120 Medium chain length Polyhydroxyalkanoate + H2O → Pre existent Polyhydroxyalkanoate granule + 3 Hydroxydodecanoic acid + H+ in the cytosol. Poly 3 hydroxyalkanoate depolymerase  C120, encoded by PP_5004.
- Pre existent Polyhydroxyalkanoate granule + (R)-Hydroxydodecanoyl-5-en-CoA → C121 Medium chain length Polylydroxyalkanoate + CoA in the cytosol. Poly  3 hydroxyalkanoate  polymerase, encoded by PP_5003.
- C121 Medium chain length Polylydroxyalkanoate + H2O → Pre existent Polyhydroxyalkanoate granule + 3 Hydroxydodecanoic 5 en acid + H+ in the cytosol. Poly 3 hydroxyalkanoate depolymerase  C121, encoded by PP_5004.
- Pre existent Polyhydroxyalkanoate granule + 3 hydroxy 6Z dodedecenyl CoA → C121d5 Medium chain length Polyhydroxyalkanoate + CoA in the cytosol. Poly  3 hydroxyalkanoate  polymerase, encoded by PP_5003.
- C121d5 Medium chain length Polyhydroxyalkanoate + H2O → Pre existent Polyhydroxyalkanoate granule + 3 Hydroxydodecanoic 6 en acid + H+ in the cytosol. Poly 3 hydroxyalkanoate depolymerase  C121d6, encoded by PP_5004.
- Pre existent Polyhydroxyalkanoate granule + (R)-3-hydroxytetradecanoyl-coa → C140 Medium chain length Polylydroxyalkanoate + CoA in the cytosol. Poly  3 hydroxyalkanoate  polymerase, encoded by PP_5003.
- C140 Medium chain length Polylydroxyalkanoate + H2O → 3 Hydroxytetradecanoic acid + Pre existent Polyhydroxyalkanoate granule + H+ in the cytosol. Poly 3 hydroxyalkanoate depolymerase  C140, encoded by PP_5004.
- Pre existent Polyhydroxyalkanoate granule + (R)-3-hydroxy-cis-myristol-7-eoyl-CoA → C141 Medium chain length Polyhydroxyalkanoate + CoA in the cytosol. Poly  3 hydroxyalkanoate  polymerase, encoded by PP_5003.
- C141 Medium chain length Polyhydroxyalkanoate + H2O → Pre existent Polyhydroxyalkanoate granule + 3 hydroxy cis myristol 7 en + H+ in the cytosol. Poly 3 hydroxyalkanoate depolymerase  C141, encoded by PP_5004.
- 3 hydroxy 5Z tetradecenyl CoA + Pre existent Polyhydroxyalkanoate granule → C141 Medium chain length Polyhydroxyalkanoate cis 5 + CoA in the cytosol. Poly  3 hydroxyalkanoate  polymerase, encoded by PP_5003.
- C141 Medium chain length Polyhydroxyalkanoate cis 5 + H2O → 3 hydroxy 5Z tetradecenic acid + Pre existent Polyhydroxyalkanoate granule + H+ in the cytosol. Poly 3 hydroxyalkanoate depolymerase  C141, encoded by PP_5004.
- 3 hydroxy 5Z 8Z tetradecedienyl CoA + Pre existent Polyhydroxyalkanoate granule → C142 Medium chain length Polyhydroxyalkanoate + CoA in the cytosol. Poly  3 hydroxyalkanoate  polymerase, encoded by PP_5003.
- C142 Medium chain length Polyhydroxyalkanoate + H2O → 3 hydroxy 5Z 8Z tetradecedienic acid + Pre existent Polyhydroxyalkanoate granule + H+ in the cytosol. Poly 3 hydroxyalkanoate depolymerase  C142, encoded by PP_5004.
- Pre existent Polyhydroxyalkanoate granule + (R)-Hydroxyhexanoyl-CoA → C60 Medium chain length aliphatic Polyhydroxyalkanoate + CoA in the cytosol. Poly  3 hydroxyalkanoate  polymerase, encoded by PP_5003 or PP_5005.
- C60 Medium chain length aliphatic Polyhydroxyalkanoate + H2O → Pre existent Polyhydroxyalkanoate granule + 3 hydroxyhexanoic acid + H+ in the cytosol. Poly 3 hydroxyalkanoate depolymerase  C60, encoded by PP_5004.
- (R)-3-Hydroxybutyryl-CoA + Pre existent Polyhydroxyalkanoate granule → C40 Medium chain length aliphatic Polyhydroxyalcanoate + CoA in the cytosol. Poly  3 hydroxyalkanoate  polymerase  R 3 Hydroxybutanoyl CoA, encoded by PP_5003 or PP_5005.
- C40 Medium chain length aliphatic Polyhydroxyalcanoate + H2O → Pre existent Polyhydroxyalkanoate granule + (R)-3-Hydroxybutanoate + H+ in the cytosol. Poly 3 hydroxyalkanoate depolymerase  C40, encoded by PP_5004.
- 3 Hydroxpypentoyl CoA + Pre existent Polyhydroxyalkanoate granule → C50 Medium chain length aliphatic Polyhydroxyalkanoate + CoA in the cytosol. Poly  3 hydroxyalkanoate  polymerase  R 3 Hydroxypentanoyl CoA, encoded by PP_5003 or PP_5005.
- C50 Medium chain length aliphatic Polyhydroxyalkanoate + H2O → Pre existent Polyhydroxyalkanoate granule + 3 Hydroxypentanoic acid + H+ in the cytosol. Poly 3 hydroxyalkanoate depolymerase  C50, encoded by PP_5004.
- Pre existent Polyhydroxyalkanoate granule + 3 Hydroxyheptanoyl CoA → C70 Medium chain length aliphatic Polyhydroxyalkanoate + CoA in the cytosol. Poly  3 hydroxyalkanoate  polymerase  R 3 Hydroxyheptanoyl CoA, encoded by PP_5003 or PP_5005.
- C70 Medium chain length aliphatic Polyhydroxyalkanoate + H2O → Pre existent Polyhydroxyalkanoate granule + 3 hydroxyheptanoic acid + H+ in the cytosol. Poly 3 hydroxyalkanoate depolymerase  C70, encoded by PP_5004.
- Pre existent Polyhydroxyalkanoate granule + 3 Hydroxynonanoyl CoA → C90 Medium chain length aliphatic Polyhydroxyalkanoate + CoA in the cytosol. Poly  3 hydroxyalkanoate  polymerase  R 3 Hydroxynonanoyl CoA, encoded by PP_5003 or PP_5005.
- C90 Medium chain length aliphatic Polyhydroxyalkanoate + H2O → Pre existent Polyhydroxyalkanoate granule + 3 hydroxynonanoic acid + H+ in the cytosol. Poly 3 hydroxyalkanoate depolymerase  C90, encoded by PP_5004.
- Pre existent Polyhydroxyalkanoate granule + 3 Hydroxyphenyldecanoyl CoA → C100 Medium chain length phenyl Polyhydroxyalkanoate + CoA in the cytosol. Poly  3 hydroxyalkanoate  polymerase  R 3 Hydroxyphenyldecanoyl CoA, encoded by PP_5003.
- C100 Medium chain length phenyl Polyhydroxyalkanoate + H2O → Pre existent Polyhydroxyalkanoate granule + 3 Hydroxy 10 phenyldecanoic acid + H+ in the cytosol. Poly 3 hydroxyalkanoate depolymerase  Phenyl C100, encoded by PP_5004.
- Pre existent Polyhydroxyalkanoate granule + 3 Hydroxyphenylbutanoyl CoA → C40 Medium chain length phenyl Polyhydroxyalkanoate + CoA in the cytosol. Poly  3 hydroxyalkanoate  polymerase  R 3 Hydroxyphenylbutyryl CoA, encoded by PP_5003.
- C40 Medium chain length phenyl Polyhydroxyalkanoate + H2O → Pre existent Polyhydroxyalkanoate granule + 3 Hydroxyphenylbutanoic acid + H+ in the cytosol. Poly 3 hydroxyalkanoate depolymerase  Phenyl C40, encoded by PP_5004.
- Pre existent Polyhydroxyalkanoate granule + 3 Hydroxyphenylpentanoyl CoA → C50 Medium chaing length phenyl Polyhydroxyalkanoate + CoA in the cytosol. Poly  3 hydroxyalkanoate  polymerase  R 3 Hydroxyphenylpentanoyl CoA, encoded by PP_5003 or PP_5005.
- C50 Medium chaing length phenyl Polyhydroxyalkanoate + H2O → Pre existent Polyhydroxyalkanoate granule + 3 Hydroxy 5 phenylpentanoic acic + H+ in the cytosol. Poly 3 hydroxyalkanoate depolymerase  Phenyl C50, encoded by PP_5004.
- Pre existent Polyhydroxyalkanoate granule + 3 Hydroxyphenylhexanoyl CoA → C60 Medium chaing length phenyl Polyhydroxyalkanoate + CoA in the cytosol. Poly  3 hydroxyalkanoate  polymerase  R 3 Hydroxyphenylhexanoyl CoA, encoded by PP_5003.
- C60 Medium chaing length phenyl Polyhydroxyalkanoate + H2O → Pre existent Polyhydroxyalkanoate granule + 3 Hydroxy 6 phenylhexanoic acid + H+ in the cytosol. Poly 3 hydroxyalkanoate depolymerase  Phenyl C60, encoded by PP_5004.
- Pre existent Polyhydroxyalkanoate granule + 3 Hydroxyphenylheptanoyl CoA → C70 Medium chain length phenyl Polyhydroxyalkanoate + CoA in the cytosol. Poly  3 hydroxyalkanoate  polymerase  R 3 Hydroxyphenylheptanoyl CoA, encoded by PP_5003.
- C70 Medium chain length phenyl Polyhydroxyalkanoate + H2O → Pre existent Polyhydroxyalkanoate granule + 3 Hydroxy 7 phenylheptanoic acid + H+ in the cytosol. Poly 3 hydroxyalkanoate depolymerase  Phenyl C70, encoded by PP_5004.
- Pre existent Polyhydroxyalkanoate granule + 3 Hydroxyphenyloctanoyl CoA → C80 Medium chain length phenyl Polyhydroxyalkanoate + CoA in the cytosol. Poly  3 hydroxyalkanoate  polymerase  R 3 Hydroxyphenyloctanoyl CoA, encoded by PP_5003.
- C80 Medium chain length phenyl Polyhydroxyalkanoate + H2O → Pre existent Polyhydroxyalkanoate granule + 3 Hydroxy 8 phenyloctanoic acid + H+ in the cytosol. Poly 3 hydroxyalkanoate depolymerase  Phenyl C80, encoded by PP_5004.
- Pre existent Polyhydroxyalkanoate granule + 3 Hydroxyphenylnonanoyl CoA → C90 Medium chain length phenyl Polyhydroxyalkanoate + CoA in the cytosol. Poly  3 hydroxyalkanoate  polymerase  R 3 Hydroxyphenylnonanoyl CoA, encoded by PP_5003.
- C90 Medium chain length phenyl Polyhydroxyalkanoate + H2O → Pre existent Polyhydroxyalkanoate granule + 3 Hydroxy 9 phenylnonanoic acid + H+ in the cytosol. Poly 3 hydroxyalkanoate depolymerase  Phenyl C90, encoded by PP_5004.
- Pre existent Polyhydroxyalkanoate granule + 3 Hydroxy 4 acetylthiobutanyl CoA → C40 Medium chain length acetylthio Polyhydroxyalkanoate + CoA in the cytosol. Poly  3 hydroxyalkanoate  polymerase  R 3 Hydroxyacetylthiobutanoyl CoA, encoded by PP_5003 or PP_5005.
- C40 Medium chain length acetylthio Polyhydroxyalkanoate + H2O → Pre existent Polyhydroxyalkanoate granule + 3 Hydroxy 4 acetylthiobutanoic acid + H+ in the cytosol. Poly 3 hydroxyalkanoate depolymerase  Acetylthio C40, encoded by PP_5004.
- Pre existent Polyhydroxyalkanoate granule + 3 Hydroxy 6 acetylthiohexanoyl CoA → C60 Medium chain length acetylthio Polyhydroxyalkanoate + CoA in the cytosol. Poly  3 hydroxyalkanoate  polymerase  R 3 Hydroxyacetylthiohexanoyl CoA, encoded by PP_5003 or PP_5005.
- C60 Medium chain length acetylthio Polyhydroxyalkanoate + H2O → Pre existent Polyhydroxyalkanoate granule + 3 Hydroxy 6acetylthiohexanoic acid + H+ in the cytosol. Poly 3 hydroxyalkanoate depolymerase  Acetylthio C60, encoded by PP_5004.
- 3 Hydroxy 6acetylthiohexanoic acid + ATP C10H12N5O13P3 + CoA → 3 Hydroxy 6 acetylthiohexanoyl CoA + AMP C10H12N5O7P + Diphosphate in the cytosol. R 3 Hydroxyacid Acyl CoA Synthetase  Acetylthio C60, encoded by PP_4549 or PP_4550.
- 3 Hydroxy 6 acetylthiohexanoyl CoA ⇌ 6 acetylthiohex 2 enoyl CoA + H2O in the cytosol. 3 hydroxyacyl Coa dehydratase   3R  3 hydroxy 6 acetylthiohexanoyl CoA, encoded by PP_4552 or PP_4817.
- 3 Hydroxy 6 acetylthiohexanoyl CoA + H2O → 3 Hydroxy 6acetylthiohexanoic acid + CoA + H+ in the cytosol. R hydroxy acetylthio acyl CoA thioesterase  Acetylthio C60, encoded by PP_4762.
- 3 Oxo 6 acetylthiohexanoyl CoA + H+ + NADPH ⇌ 3 Hydroxy 6 acetylthiohexanoyl CoA + NADP+ in the cytosol. R  Hydroxyacyl CoANADP oxidoreductase, encoded by PP_1914.
- 3 Hydroxy 4 acetylthiobutanoic acid + ATP C10H12N5O13P3 + CoA → 3 Hydroxy 4 acetylthiobutanyl CoA + AMP C10H12N5O7P + Diphosphate in the cytosol. R 3 Hydroxyacid Acyl CoA Synthetase  Acetylthio C40, encoded by PP_4549 or PP_4550.
- 3 Hydroxy 4 acetylthiobutanyl CoA ⇌ 4 acetylthiobut 2 enoyl CoA + H2O in the cytosol. 3 hydroxyacyl Coa dehydratase   3R  3 hydroxy 4 acetylthiobutanoyl CoA, encoded by PP_4817.
- 3 Hydroxy 4 acetylthiobutanyl CoA + H2O → 3 Hydroxy 4 acetylthiobutanoic acid + CoA + H+ in the cytosol. R hydroxy acetylthio acyl CoA thioesterase  Acetylthio C40, encoded by PP_4762.
- 3 Hydroxy 9 phenylnonanoic acid + ATP C10H12N5O13P3 + CoA → 3 Hydroxyphenylnonanoyl CoA + AMP C10H12N5O7P + Diphosphate in the cytosol. R 3 Hydroxyacid Acyl CoA Synthetase  Phenyl C90, encoded by PP_4549 or PP_4550.
- 3 Hydroxyphenylnonanoyl CoA ⇌ H2O + Phenyl nona 2 enoyl CoA in the cytosol. 3 hydroxyacyl Coa dehydratase   3R  3 hydroxyphenylnonanoyl CoA, encoded by PP_4552 or PP_4817.
- 3 Hydroxyphenylnonanoyl CoA + H2O → 3 Hydroxy 9 phenylnonanoic acid + CoA + H+ in the cytosol. R hydroxy phenyl acyl CoA thioesterase  Phenyl C90, encoded by PP_4762.
- 3 Oxophenylnonanoyl CoA + H+ + NADPH ⇌ 3 Hydroxyphenylnonanoyl CoA + NADP+ in the cytosol. R  Hydroxyacyl CoANADP oxidoreductase, encoded by PP_1914.
- 3 Hydroxy 8 phenyloctanoic acid + ATP C10H12N5O13P3 + CoA → 3 Hydroxyphenyloctanoyl CoA + AMP C10H12N5O7P + Diphosphate in the cytosol. R 3 Hydroxyacid Acyl CoA Synthetase  Phenyl C80, encoded by PP_4549 or PP_4550.
- 3 Hydroxyphenyloctanoyl CoA ⇌ H2O + Phenyl octa 2 enoyl CoA in the cytosol. 3 hydroxyacyl Coa dehydratase   3R  3 hydroxyphenyloctanoyl CoA, encoded by PP_4552 or PP_4817.
- 3 Hydroxyphenyloctanoyl CoA + H2O → 3 Hydroxy 8 phenyloctanoic acid + CoA + H+ in the cytosol. R hydroxy phenyl acyl CoA thioesterase  Phenyl C80, encoded by PP_4762.
- 3 Oxophenyloctanoyl CoA + H+ + NADPH ⇌ 3 Hydroxyphenyloctanoyl CoA + NADP+ in the cytosol. R  Hydroxyacyl CoANADP oxidoreductase, encoded by PP_1914.
- 3 Hydroxy 7 phenylheptanoic acid + ATP C10H12N5O13P3 + CoA → 3 Hydroxyphenylheptanoyl CoA + AMP C10H12N5O7P + Diphosphate in the cytosol. R 3 Hydroxyacid Acyl CoA Synthetase  Phenyl C70, encoded by PP_4549 or PP_4550.
- 3 Hydroxyphenylheptanoyl CoA ⇌ H2O + Phenyl hepta 2 enoyl CoA in the cytosol. 3 hydroxyacyl Coa dehydratase   3R  3 hydroxyphenylheptanoyl CoA, encoded by PP_4552 or PP_4817.
- 3 Hydroxyphenylheptanoyl CoA + H2O → 3 Hydroxy 7 phenylheptanoic acid + CoA + H+ in the cytosol. R hydroxy phenyl acyl CoA thioesterase  Phenyl C70, encoded by PP_4762.
- 3 Oxophenylheptanoyl CoA + H+ + NADPH ⇌ 3 Hydroxyphenylheptanoyl CoA + NADP+ in the cytosol. R  Hydroxyacyl CoANADP oxidoreductase, encoded by PP_1914.
- 3 Hydroxy 6 phenylhexanoic acid + ATP C10H12N5O13P3 + CoA → 3 Hydroxyphenylhexanoyl CoA + AMP C10H12N5O7P + Diphosphate in the cytosol. R 3 Hydroxyacid Acyl CoA Synthetase  Phenyl C60, encoded by PP_4549 or PP_4550.
- 3 Hydroxyphenylhexanoyl CoA ⇌ H2O + Phenyl hexa 2 enoyl CoA in the cytosol. 3 hydroxyacyl Coa dehydratase   3R  3 hydroxyphenylhexanoyl CoA, encoded by PP_4552 or PP_4817.
- 3 Hydroxyphenylhexanoyl CoA + H2O → 3 Hydroxy 6 phenylhexanoic acid + CoA + H+ in the cytosol. R hydroxy phenyl acyl CoA thioesterase  Phenyl C60, encoded by PP_4762.
- 3 Oxophenylhexanoyl CoA + H+ + NADPH ⇌ 3 Hydroxyphenylhexanoyl CoA + NADP+ in the cytosol. R  Hydroxyacyl CoANADP oxidoreductase, encoded by PP_1914.
- 3 Hydroxy 5 phenylpentanoic acic + ATP C10H12N5O13P3 + CoA → 3 Hydroxyphenylpentanoyl CoA + AMP C10H12N5O7P + Diphosphate in the cytosol. R 3 Hydroxyacid Acyl CoA Synthetase  Phenyl C50, encoded by PP_4549 or PP_4550.
- 3 Hydroxyphenylpentanoyl CoA ⇌ H2O + Phenyl pent 2 enoyl CoA in the cytosol. 3 hydroxyacyl Coa dehydratase   3R  3 hydroxyphenylpentanoyl CoA, encoded by PP_4552 or PP_4817.
- 3 Hydroxyphenylpentanoyl CoA + H2O → 3 Hydroxy 5 phenylpentanoic acic + CoA + H+ in the cytosol. R hydroxy phenyl acyl CoA thioesterase  Phenyl C50, encoded by PP_4762.
- 3 Oxophenylpentanoyl CoA + H+ + NADPH ⇌ 3 Hydroxyphenylpentanoyl CoA + NADP+ in the cytosol. R  Hydroxyacyl CoANADP oxidoreductase, encoded by PP_1914.
- 3 Hydroxyphenylbutanoic acid + ATP C10H12N5O13P3 + CoA → 3 Hydroxyphenylbutanoyl CoA + AMP C10H12N5O7P + Diphosphate in the cytosol. R 3 Hydroxyacid Acyl CoA Synthetase  Phenyl C40, encoded by PP_4549 or PP_4550.
- 3 Hydroxyphenylbutanoyl CoA ⇌ H2O + 4 Phenyl but 2 enoyl CoA in the cytosol. 3 hydroxyacyl Coa dehydratase   3R  3 hydroxyphenylbutanoyl CoA, encoded by PP_4817.
- 3 Hydroxyphenylbutanoyl CoA + H2O → 3 Hydroxyphenylbutanoic acid + CoA + H+ in the cytosol. R hydroxy phenyl acyl CoA thioesterase  Phenyl C40, encoded by PP_4762.
- 3 Oxophenylbutanoyl CoA + H+ + NADPH ⇌ 3 Hydroxyphenylbutanoyl CoA + NADP+ in the cytosol. R  Hydroxyacyl CoANADP oxidoreductase, encoded by PP_1914.
- 3 Hydroxy 10 phenyldecanoic acid + ATP C10H12N5O13P3 + CoA → 3 Hydroxyphenyldecanoyl CoA + AMP C10H12N5O7P + Diphosphate in the cytosol. R 3 Hydroxyacid Acyl CoA Synthetase  Phenyl C100, encoded by PP_4549 or PP_4550.
- 3 Hydroxyphenyldecanoyl CoA ⇌ H2O + Phenyl deca 2 enoyl CoA in the cytosol. 3 hydroxyacyl Coa dehydratase   3R  3 hydroxyphenyldecanoyl CoA, encoded by PP_4817.
- 3 Hydroxyphenyldecanoyl CoA + H2O → 3 Hydroxy 10 phenyldecanoic acid + CoA + H+ in the cytosol. R hydroxy phenyl acyl CoA thioesterase  Phenyl C100, encoded by PP_4762.
- 3 Oxophenyldecanoyl CoA + H+ + NADPH ⇌ 3 Hydroxyphenyldecanoyl CoA + NADP+ in the cytosol. R  Hydroxyacyl CoANADP oxidoreductase, encoded by PP_1914.
- 3 hydroxynonanoic acid + ATP C10H12N5O13P3 + CoA → 3 Hydroxynonanoyl CoA + AMP C10H12N5O7P + Diphosphate in the cytosol. R 3 Hydroxyacid Acyl CoA Synthetase  C90, encoded by PP_0763 or PP_4549 or PP_4550.
- 3 Hydroxynonanoyl CoA ⇌ H2O + Nona 2 enoyl CoA in the cytosol. 3 hydroxyacyl Coa dehydratase   3R  3 hydroxynonanoyl CoA, encoded by PP_4552 or PP_4817.
- 3 Hydroxynonanoyl CoA + H2O → 3 hydroxynonanoic acid + CoA + H+ in the cytosol. R hydroxy acyl CoA thioesterase  C90, encoded by PP_4762.
- 3 Oxononanoyl CoA + H+ + NADPH ⇌ 3 Hydroxynonanoyl CoA + NADP+ in the cytosol. 3R  3 Hydroxyacyl CoANADP oxidoreductase, encoded by PP_1914.
- 3 hydroxyheptanoic acid + ATP C10H12N5O13P3 + CoA → 3 Hydroxyheptanoyl CoA + AMP C10H12N5O7P + Diphosphate in the cytosol. R 3 Hydroxyacid Acyl CoA Synthetase  C70, encoded by PP_0763 or PP_4549 or PP_4550.
- 3 Hydroxyheptanoyl CoA ⇌ H2O + Hep 2 enoyl CoA in the cytosol. 3 hydroxyacyl Coa dehydratase   3R  3 hydroxyheptanoyl CoA, encoded by PP_4552 or PP_4817.
- 3 Hydroxyheptanoyl CoA + H2O → 3 hydroxyheptanoic acid + CoA + H+ in the cytosol. R hydroxy acyl CoA thioesterase  C70, encoded by PP_4762.
- 3 oxoheptanoyl CoA + H+ + NADPH ⇌ 3 Hydroxyheptanoyl CoA + NADP+ in the cytosol. 3R  3 Hydroxyacyl CoANADP oxidoreductase, encoded by PP_1914.
- 3 Hydroxypentanoic acid + ATP C10H12N5O13P3 + CoA → 3 Hydroxpypentoyl CoA + AMP C10H12N5O7P + Diphosphate in the cytosol. R 3 Hydroxyacid Acyl CoA Synthetase  C50, encoded by PP_0763 or PP_4549 or PP_4550.
- 3 Hydroxpypentoyl CoA ⇌ H2O + Pent-2-enoyl-CoA in the cytosol. 3 hydroxyacyl Coa dehydratase   3R  3 hydroxypentanoyl CoA, encoded by PP_4552 or PP_4817.
- 3 Hydroxpypentoyl CoA + H2O → 3 Hydroxypentanoic acid + CoA + H+ in the cytosol. R hydroxy acyl CoA thioesterase  C50, encoded by PP_4762.
- ATP C10H12N5O13P3 + (R)-3-Hydroxybutanoate + CoA → (R)-3-Hydroxybutyryl-CoA + AMP C10H12N5O7P + Diphosphate in the cytosol. R 3 Hydroxyacid Acyl CoA Synthetase  C40, encoded by PP_0763 or PP_4549 or PP_4550.
- 3 hydroxyhexanoic acid + ATP C10H12N5O13P3 + CoA → (R)-Hydroxyhexanoyl-CoA + AMP C10H12N5O7P + Diphosphate in the cytosol. R 3 Hydroxyacid Acyl CoA Synthetase  C60, encoded by PP_0763 or PP_4549 or PP_4550.
- (R)-Hydroxyhexanoyl-CoA ⇌ H2O + Trans-Hex-2-enoyl-CoA in the cytosol. 3 hydroxyacyl Coa dehydratase   3R  3 hydroxyhexanoyl CoA, encoded by PP_4552 or PP_4817.
- (R)-Hydroxyhexanoyl-CoA + H2O → 3 hydroxyhexanoic acid + CoA + H+ in the cytosol. R hydroxy acyl CoA thioesterase  C60, encoded by PP_4762.
- 3-Oxohexanoyl-CoA + H+ + NADPH ⇌ (R)-Hydroxyhexanoyl-CoA + NADP+ in the cytosol. 3R  3 Hydroxyacyl CoANADP oxidoreductase (EC 1.1.1.36), encoded by PP_1914.
- 3 hydroxy 5Z 8Z tetradecedienic acid + ATP C10H12N5O13P3 + CoA → 3 hydroxy 5Z 8Z tetradecedienyl CoA + AMP C10H12N5O7P + Diphosphate in the cytosol. R 3 Hydroxyacid Acyl CoA Synthetase  C142, encoded by PP_0763 or PP_4549 or PP_4550.
- 3 hydroxy 5Z 8Z tetradecedienyl CoA ⇌ H2O + Trans cis cis tetradec 2 5 8 trienoyl CoA in the cytosol. 3 hydroxyacyl Coa dehydratase   3R  3 hydroxy 5Z 8Z  tetradecedienyl CoA, encoded by PP_4817.
- 3 hydroxy 5Z 8Z tetradecedienyl CoA + H2O → 3 hydroxy 5Z 8Z tetradecedienic acid + CoA + H+ in the cytosol. R hydroxy acyl CoA thioesterase  C142, encoded by PP_4762.
- 3 oxo 5Z 8Z tetradec dienyl CoA + H+ + NADPH ⇌ 3 hydroxy 5Z 8Z tetradecedienyl CoA + NADP+ in the cytosol. R  Hydroxyacyl CoANADP oxidoreductase, encoded by PP_1914.
- 3 hydroxy 5Z tetradecenic acid + ATP C10H12N5O13P3 + CoA → 3 hydroxy 5Z tetradecenyl CoA + AMP C10H12N5O7P + Diphosphate in the cytosol. R 3 Hydroxyacid Acyl CoA Synthetase  C141, encoded by PP_0763 or PP_4549 or PP_4550.
- 3 hydroxy 5Z tetradecenyl CoA ⇌ H2O + Trans cis tetradeca 2 5 dienoyl CoA in the cytosol. 3 hydroxyacyl Coa dehydratase   3R  3 hydroxy  5Z  tetradecenyl CoA, encoded by PP_4817.
- 3 hydroxy 5Z tetradecenyl CoA + H2O → 3 hydroxy 5Z tetradecenic acid + CoA + H+ in the cytosol. R hydroxy acyl CoA thioesterase  C141, encoded by PP_4762.
- 3 oxo 5Z tetradecenyl CoA + H+ + NADPH ⇌ 3 hydroxy 5Z tetradecenyl CoA + NADP+ in the cytosol. R  Hydroxyacyl CoANADP oxidoreductase, encoded by PP_1914.
- 3 hydroxy cis myristol 7 en + ATP C10H12N5O13P3 + CoA → (R)-3-hydroxy-cis-myristol-7-eoyl-CoA + AMP C10H12N5O7P + Diphosphate in the cytosol. R 3 Hydroxyacid Acyl CoA Synthetase  C141, encoded by PP_0763 or PP_4549 or PP_4550.
- (R)-3-hydroxy-cis-myristol-7-eoyl-CoA ⇌ H2O + Trans cis tetradeca 2 7 dienoyl CoA in the cytosol. 3 hydroxyacyl Coa dehydratase   3R  3 hydroxy  7Z  tetradecenyl CoA, encoded by PP_4817.
- (R)-3-hydroxy-cis-myristol-7-eoyl-CoA + H2O → 3 hydroxy cis myristol 7 en + CoA + H+ in the cytosol. R hydroxy acyl CoA thioesterase  C141, encoded by PP_4762.
- 3 oxo 7Z tetradecenyl CoA + H+ + NADPH ⇌ (R)-3-hydroxy-cis-myristol-7-eoyl-CoA + NADP+ in the cytosol. R  Hydroxyacyl CoANADP oxidoreductase, encoded by PP_1914.
- 3 Hydroxytetradecanoic acid + ATP C10H12N5O13P3 + CoA → (R)-3-hydroxytetradecanoyl-coa + AMP C10H12N5O7P + Diphosphate in the cytosol. R 3 Hydroxyacid Acyl CoA Synthetase  C140, encoded by PP_0763 or PP_4549 or PP_4550.
- (R)-3-hydroxytetradecanoyl-coa ⇌ H2O + Trans-Tetradec-2-enoyl-CoA in the cytosol. 3 hydroxyacyl Coa dehydratase   3R  3 hydroxytetradecanoyl CoA, encoded by PP_4817.
- (R)-3-hydroxytetradecanoyl-coa + H2O → 3 Hydroxytetradecanoic acid + CoA + H+ in the cytosol. R hydroxy acyl CoA thioesterase  C140, encoded by PP_4762.
- 3-Oxotetradecanoyl-CoA + H+ + NADPH ⇌ (R)-3-hydroxytetradecanoyl-coa + NADP+ in the cytosol. 3R  3 Hydroxyacyl CoANADP oxidoreductase (EC 1.1.1.36), encoded by PP_1914.
- 3 Hydroxydodecanoic 6 en acid + ATP C10H12N5O13P3 + CoA → 3 hydroxy 6Z dodedecenyl CoA + AMP C10H12N5O7P + Diphosphate in the cytosol. R 3 Hydroxyacid Acyl CoA Synthetase  C121d6, encoded by PP_0763 or PP_4549 or PP_4550.
- 3 hydroxy 6Z dodedecenyl CoA ⇌ Trans cis dodedec 2 6 dienoyl CoA + H2O in the cytosol. 3 hydroxyacyl Coa dehydratase   R  3 hydroxy  6Z  dodedecenyl CoA, encoded by PP_4817.
- 3 hydroxy 6Z dodedecenyl CoA + H2O → 3 Hydroxydodecanoic 6 en acid + CoA + H+ in the cytosol. R hydroxy acyl CoA thioesterase  C121d6, encoded by PP_4762.
- 3 oxo 6Z dodedecenyl CoA + H+ + NADPH ⇌ 3 hydroxy 6Z dodedecenyl CoA + NADP+ in the cytosol. R  Hydroxyacyl CoANADP oxidoreductase, encoded by PP_1914.
- 3 Hydroxydodecanoic 5 en acid + ATP C10H12N5O13P3 + CoA → (R)-Hydroxydodecanoyl-5-en-CoA + AMP C10H12N5O7P + Diphosphate in the cytosol. R 3 Hydroxyacid Acyl CoA Synthetase  C121, encoded by PP_0763 or PP_4549 or PP_4550.
- (R)-Hydroxydodecanoyl-5-en-CoA ⇌ Trans cis dodedeca 2 5 dienoyl CoA + H2O in the cytosol. 3 hydroxyacyl Coa dehydratase   3R  3 hydroxy  5Z  dodedecenyl CoA, encoded by PP_4817.
- (R)-Hydroxydodecanoyl-5-en-CoA + H2O → 3 Hydroxydodecanoic 5 en acid + CoA + H+ in the cytosol. R hydroxy acyl CoA thioesterase  C121, encoded by PP_4762.
- 3 oxo 5Z dodedecenyl CoA + H+ + NADPH ⇌ (R)-Hydroxydodecanoyl-5-en-CoA + NADP+ in the cytosol. R  Hydroxyacyl CoANADP oxidoreductase, encoded by PP_1914.
- 3 Hydroxydodecanoic acid + ATP C10H12N5O13P3 + CoA → (R)-3-Hydroxydodecanoyl-CoA + AMP C10H12N5O7P + Diphosphate in the cytosol. R 3 Hydroxyacid Acyl CoA Synthetase  C120, encoded by PP_0763 or PP_4549 or PP_4550.
- (R)-3-Hydroxydodecanoyl-CoA ⇌ Trans-Dodec-2-enoyl-CoA + H2O in the cytosol. 3 hydroxyacyl Coa dehydratase   3R  3 hydroxydodecanoyl CoA, encoded by PP_4817.
- (R)-3-Hydroxydodecanoyl-CoA + H2O → 3 Hydroxydodecanoic acid + CoA + H+ in the cytosol. R hydroxy acyl CoA thioesterase  C120, encoded by PP_4762.
- 3-Oxododecanoyl-CoA + H+ + NADPH ⇌ (R)-3-Hydroxydodecanoyl-CoA + NADP+ in the cytosol. R  Hydroxyacyl CoANADP oxidoreductase, encoded by PP_1914.
- 3 Hydroxy 4Z decenic acid + ATP C10H12N5O13P3 + CoA → 3 Hydroxy 4Z decenoyl CoA + AMP C10H12N5O7P + Diphosphate in the cytosol. R 3 Hydroxyacid Acyl CoA Synthetase  C101, encoded by PP_0763 or PP_4549 or PP_4550.
- 3 Hydroxy 4Z decenoyl CoA ⇌ 2 trans 4 cis decadienoyl CoA + H2O in the cytosol. 3 hydroxyacyl Coa dehydratase   R  3 hydroxy  4Z  decenyl CoA, encoded by PP_4817.
- 3 Hydroxy 4Z decenoyl CoA + H2O → 3 Hydroxy 4Z decenic acid + CoA + H+ in the cytosol. R hydroxy phenyl acyl CoA thioesterase  C101, encoded by PP_4762.
- 3 oxo 4Z decenoyl CoA + H+ + NADPH ⇌ 3 Hydroxy 4Z decenoyl CoA + NADP+ in the cytosol. 3R  3 Hydroxyacyl CoANADP oxidoreductase, encoded by PP_1914.
- 3 hydroxydecanoic acid + ATP C10H12N5O13P3 + CoA → (R)-Hydroxydecanoyl-CoA + AMP C10H12N5O7P + Diphosphate in the cytosol. R 3 Hydroxyacid Acyl CoA Synthetase  C100, encoded by PP_0763 or PP_4549 or PP_4550.
- (R)-Hydroxydecanoyl-CoA ⇌ Trans-Dec-2-enoyl-CoA + H2O in the cytosol. 3 hydroxyacyl Coa dehydratase   3R  3 hydroxydecanoyl CoA, encoded by PP_4817.
- (R)-Hydroxydecanoyl-CoA + H2O → 3 hydroxydecanoic acid + CoA + H+ in the cytosol. R hydroxy acyl CoA thioesterase  C100, encoded by PP_4762.
- 3-Oxodecanoyl-CoA + H+ + NADPH ⇌ (R)-Hydroxydecanoyl-CoA + NADP+ in the cytosol. 3R  3 Hydroxyacyl CoANADP oxidoreductase (EC 1.1.1.36), encoded by PP_1914.
- 3 hydroxyoctanoic acid + ATP C10H12N5O13P3 + CoA → (R)-Hydroxyoctanoyl-CoA + AMP C10H12N5O7P + Diphosphate in the cytosol. R 3 Hydroxyacid Acyl CoA Synthetase  C80, encoded by PP_0763 or PP_4549 or PP_4550.
- (R)-Hydroxyoctanoyl-CoA ⇌ H2O + Trans-Oct-2-enoyl-CoA in the cytosol. 3 hydroxyacyl Coa dehydratase   3R  3 hydroxyoctanoyl CoA, encoded by PP_4552 or PP_4817.
- (R)-Hydroxyoctanoyl-CoA + H2O → 3 hydroxyoctanoic acid + CoA + H+ in the cytosol. R hydroxy acyl CoA thioesterase  C80, encoded by PP_4762.
- 3-Oxooctanoyl-CoA + H+ + NADPH ⇌ (R)-Hydroxyoctanoyl-CoA + NADP+ in the cytosol. 3R  3 Hydroxyacyl CoANADP oxidoreductase (EC 1.1.1.36), encoded by PP_1914.
- 3 Hydroxy 4 acetylthiobutanyl CoA + H2O → 3 Hydroxy 4 acetylthiobutanoic acid + CoA + H+ in the cytosol. 3 Hydroxy 4 Acetylthiobutanoyl CoA Hydrolase, encoded by PP_4762.
- 3 Hydroxyhexadecanoic acid + ATP C10H12N5O13P3 + CoA → 3 Hydroxyhexadecanoyl CoA + AMP C10H12N5O7P + Diphosphate in the cytosol. R 3 Hydroxyacid Acyl CoA Synthetase  C160, encoded by PP_0763 or PP_4549 or PP_4550.
- 3 Hydroxyhexadecanoyl CoA ⇌ H2O + Trans-Hexadec-2-enoyl-CoA in the cytosol. 3 hydroxyacyl Coa dehydratase   3R  3 hydroxyhexadecanoyl CoA, encoded by PP_4817.
- 3 Hydroxyhexadecanoyl CoA + H2O → 3 Hydroxyhexadecanoic acid + CoA + H+ in the cytosol. R hydroxy acyl CoA thioesterase  C160, encoded by PP_4762.